Sulfur cycle - Candidatus Sodalis pierantonii
KEGG pathway pes01320
Organism: Candidatus Sodalis pierantonii (Prokaryotes > Bacteria > Enterobacteria > Sodalis)
Genes are placed on KEGG's reference pathway by orthology. The organism may not use every step.
Class: Pathway map

Sulfur is one of the six most common chemical elements CHNOPS that constitute living organisms. This map shows a biogeochemical cycle of sulfur compounds and how different microorganisms are responsible for chemical transformations under different environments including atmospheric, hydrospheric and lithospheric environments. Details of chemical reactions and responsible enzymes are shown in map00920 for Sulfur metabolism. Here chemical transformations are represented by KEGG modules, including sulfur reduction from elemental sulfur to hydrogen sulfide by sulfur-reducing bacteria and archaea, sulfide oxidation from hydrogen sulfide to elemental sulfur by sulfur-oxidizing phototrophs, sulfur oxidataion from thiosulfate to sulfate by sulfur-oxidizing chemotrophs, dissimilatory sulfate reduction by sulfate-reducing bacteria and archaea, and assimilatory sulfate reduction by both prokaryotes and eukaryotes excluding animals.

Assimilatory sulfate reduction, sulfate => H2S (module M00176, complete in this genome):
1. Sulfate => Adenylyl sulfate. ATP + Sulfate <=> Diphosphate + Adenylyl sulfate (R00529, EC 2.7.7.4). Catalysed by sulfate adenylyltransferase subunit 1: cysN (SOPEG_1021); sulfate adenylyltransferase subunit 2: cysD (SOPEG_1020).
2. Adenylyl sulfate => 3'-Phosphoadenylyl sulfate. ATP + Adenylyl sulfate <=> ADP + 3'-Phosphoadenylyl sulfate (R00509, EC 2.7.1.25). Catalysed by adenylylsulfate kinase: cysC (SOPEG_1022).
3. 3'-Phosphoadenylyl sulfate => Sulfite. Thioredoxin + 3'-Phosphoadenylyl sulfate <=> Thioredoxin disulfide + Sulfite + Adenosine 3',5'-bisphosphate (R02021, EC 1.8.4.8). Catalysed by phosphoadenosine phosphosulfate reductase: cysH (SOPEG_1017).
4. Sulfite => Hydrogen sulfide. Hydrogen sulfide + 3 NADP+ + 3 H2O <=> Sulfite + 3 NADPH + 3 H+ (R00858, EC 1.8.1.2). Catalysed by sulfite reductase (NADPH) flavoprotein alpha-component: cysJ (SOPEG_1015); sulfite reductase (NADPH) hemoprotein beta-component: cysI (SOPEG_1016).

Further reactions:
  Hydrogen sulfide => L-Cysteine. O-Acetyl-L-serine + Hydrogen sulfide <=> L-Cysteine + Acetate (R00897, EC 2.5.1.47). Catalysed by cysteine synthase: cysK (SOPEG_2972), SOPEG_3999, SOPEG_4042.

Modules complete in this genome:
  Cysteine biosynthesis, serine => cysteine (M00021)
  Assimilatory sulfate reduction, sulfate => H2S (M00176)
